One subsystem of H_sapiens_RECON1 (ankueken/SCC), a genome-scale metabolic model of an organism or community that the file does not name: 26 reactions and 14 genes.

reaction | equation | compartment | EC | gene rule | PMID
2 HydroxybutyrateNAD oxidoreductase_k1 | 2 Hydroxybutyrate C4H7O3 [cytosol] + Nicotinamide adenine dinucleotide [cytosol] + Enzyme_GPR_416 → Enzyme_GPR_416_complex | several | 1.1.1.27 | 3948_AT2 or 3939_AT1 or 160287_AT1 or 3945_AT1 or 92483_AT1 or (3945_AT1 and 3939_AT1) or 55293_AT1 or 3948_AT1 | -
2 HydroxybutyrateNAD oxidoreductase_k1 | Enzyme_GPR_416_complex → 2 Hydroxybutyrate C4H7O3 [cytosol] + Nicotinamide adenine dinucleotide [cytosol] + Enzyme_GPR_416 | several | 1.1.1.27 | 3948_AT2 or 3939_AT1 or 160287_AT1 or 3945_AT1 or 92483_AT1 or (3945_AT1 and 3939_AT1) or 55293_AT1 or 3948_AT1 | -
2 HydroxybutyrateNAD oxidoreductase_k2 | H+ [cytosol] + 2-Oxobutanoate [cytosol] + Nicotinamide adenine dinucleotide - reduced [cytosol] + Enzyme_GPR_416 → Enzyme_GPR_416_complex | several | 1.1.1.27 | 3948_AT2 or 3939_AT1 or 160287_AT1 or 3945_AT1 or 92483_AT1 or (3945_AT1 and 3939_AT1) or 55293_AT1 or 3948_AT1 | -
2 HydroxybutyrateNAD oxidoreductase_k2 | Enzyme_GPR_416_complex → H+ [cytosol] + 2-Oxobutanoate [cytosol] + Nicotinamide adenine dinucleotide - reduced [cytosol] + Enzyme_GPR_416 | several | 1.1.1.27 | 3948_AT2 or 3939_AT1 or 160287_AT1 or 3945_AT1 or 92483_AT1 or (3945_AT1 and 3939_AT1) or 55293_AT1 or 3948_AT1 | -
Acetoacetyl-CoA:acetate CoA-transferase | ATP [cytosol] + Coenzyme A [cytosol] + Acetoacetate [cytosol] + Enzyme_GPR_658 → Enzyme_GPR_658_complex | several | 6.2.1.16 | 65985_AT1 | -
AACOAT_k1 | Enzyme_GPR_658_complex → ATP [cytosol] + Coenzyme A [cytosol] + Acetoacetate [cytosol] + Enzyme_GPR_658 | several | 6.2.1.16 | 65985_AT1 | -
AACOAT_k2 | Diphosphate [cytosol] + AMP [cytosol] + Acetoacetyl-CoA [cytosol] + Enzyme_GPR_658 → Enzyme_GPR_658_complex | several | 6.2.1.16 | 65985_AT1 | -
Acetoacetyl-CoA:acetate CoA-transferase | Enzyme_GPR_658_complex → Diphosphate [cytosol] + AMP [cytosol] + Acetoacetyl-CoA [cytosol] + Enzyme_GPR_658 | several | 6.2.1.16 | 65985_AT1 | -
Acetate-CoA ligase (ADP-forming)_k1 | ATP [cytosol] + Coenzyme A [cytosol] + Propionate (n-C3:0) [cytosol] + Enzyme_GPR_544 → Enzyme_GPR_544_complex | several | 6.2.1.13 | 55902_AT1 or 55902_AT2 | -
Acetate-CoA ligase (ADP-forming)_k1 | Enzyme_GPR_544_complex → ATP [cytosol] + Coenzyme A [cytosol] + Propionate (n-C3:0) [cytosol] + Enzyme_GPR_544 | several | 6.2.1.13 | 55902_AT1 or 55902_AT2 | -
Acetyl-CoA synthase (propionate) | ATP [cytosol] + Coenzyme A [cytosol] + Propionate (n-C3:0) [cytosol] + Enzyme_GPR_545 → Enzyme_GPR_545_complex | several | 6.2.1.17 | 55902_AT1 or 65985_AT1 or 55902_AT2 | -
ACS2_k1 | Enzyme_GPR_545_complex → ATP [cytosol] + Coenzyme A [cytosol] + Propionate (n-C3:0) [cytosol] + Enzyme_GPR_545 | several | 6.2.1.17 | 55902_AT1 or 65985_AT1 or 55902_AT2 | -
Acetyl-CoA synthase (propionate) | Enzyme_GPR_545_complex → Diphosphate [cytosol] + AMP [cytosol] + Propanoyl-CoA [cytosol] + Enzyme_GPR_545 | several | 6.2.1.17 | 55902_AT1 or 65985_AT1 or 55902_AT2 | -
2-methylcitrate synthase_k1 | H2O [cytosol] + Propanoyl-CoA [cytosol] + Oxaloacetate [cytosol] + Enzyme_GPR_1499 → Enzyme_GPR_1499_complex | several | 2.3.3.5 | Empty_grRule_719 | -
2-methylcitrate synthase_k1 | Enzyme_GPR_1499_complex → H2O [cytosol] + Propanoyl-CoA [cytosol] + Oxaloacetate [cytosol] + Enzyme_GPR_1499 | several | 2.3.3.5 | Empty_grRule_719 | -
2-methylcitrate synthase_k2 | Enzyme_GPR_1499_complex → H+ [cytosol] + 2-Methylcitrate [cytosol] + Coenzyme A [cytosol] + Enzyme_GPR_1499 | several | 2.3.3.5 | Empty_grRule_719 | -
Acetate-CoA ligase (ADP-forming)_k2 | Enzyme_GPR_544_complex → Phosphate [cytosol] + ADP [cytosol] + Propanoyl-CoA [cytosol] + Enzyme_GPR_544 | several | 6.2.1.13 | 55902_AT1 or 55902_AT2 | -
Acetate-CoA ligase (AMP-forming) | Coenzyme A [mitochondrion] + ATP [mitochondrion] + Propionate (n-C3:0) [mitochondrion] + Enzyme_GPR_745 → Enzyme_GPR_745_complex | several | 6.2.1.17 | 84532_AT1 | -
ACCOALm_k1 | Enzyme_GPR_745_complex → Coenzyme A [mitochondrion] + ATP [mitochondrion] + Propionate (n-C3:0) [mitochondrion] + Enzyme_GPR_745 | several | 6.2.1.17 | 84532_AT1 | -
Acetate-CoA ligase (AMP-forming) | Enzyme_GPR_745_complex → Propanoyl-CoA [mitochondrion] + Diphosphate [mitochondrion] + AMP [mitochondrion] + Enzyme_GPR_745 | several | 6.2.1.17 | 84532_AT1 | -
Acetoacetate decarboxylation (irreversible), mitochondrial | H+ [mitochondrion] + Acetoacetate [mitochondrion] + Enzyme_GPR_1600 → Enzyme_GPR_1600_complex | several | 4.1.1.4 | Empty_grRule_81 | -
ADCim_k1 | Enzyme_GPR_1600_complex → H+ [mitochondrion] + Acetoacetate [mitochondrion] + Enzyme_GPR_1600 | several | 4.1.1.4 | Empty_grRule_81 | -
Acetoacetate decarboxylation (irreversible), mitochondrial | Enzyme_GPR_1600_complex → CO2 [mitochondrion] + Acetone [mitochondrion] + Enzyme_GPR_1600 | several | 4.1.1.4 | Empty_grRule_81 | -
Methylmalonate-semialdehyde dehydrogenase (acylating) | Coenzyme A [mitochondrion] + Nicotinamide adenine dinucleotide [mitochondrion] + Malonate semialdehyde [mitochondrion] + Enzyme_GPR_436 → Enzyme_GPR_436_complex | several | 1.2.1, 1.2.1.18, 1.2.1.27 | 4329_AT1 | -
MMSAD3m_k1 | Enzyme_GPR_436_complex → Coenzyme A [mitochondrion] + Nicotinamide adenine dinucleotide [mitochondrion] + Malonate semialdehyde [mitochondrion] + Enzyme_GPR_436 | several | 1.2.1, 1.2.1.18, 1.2.1.27 | 4329_AT1 | -
Methylmalonate-semialdehyde dehydrogenase (acylating) | Enzyme_GPR_436_complex → Nicotinamide adenine dinucleotide - reduced [mitochondrion] + CO2 [mitochondrion] + Acetyl-CoA [mitochondrion] + Enzyme_GPR_436 | several | 1.2.1, 1.2.1.18, 1.2.1.27 | 4329_AT1 | -

Genes: 3948_AT2, 3939_AT1, 160287_AT1, 3945_AT1, 92483_AT1, 55293_AT1, 3948_AT1, 65985_AT1, 55902_AT1, 55902_AT2, 84532_AT1, Empty_grRule_81, Empty_grRule_719, 4329_AT1

Subsystem: Propanoate Metabolism